One subsystem of AGORA 1.03 Haemophilus haemolyticus M19501, a genome-scale metabolic model of Haemophilus haemolyticus M19501: 4 reactions and 4 genes.

1. Dimethylallyltranstransferase, EC 2.5.1.1
   Dimethylallyl diphosphate + Isopentenyl diphosphate -> Geranyl diphosphate + Diphosphate  (cytosol)
   Genes: unknown gene and (g.23309.CDS.1785 or g.23309.CDS.415 or g.23309.CDS.406) and (g.23309.CDS.406 or g.23309.CDS.415 or g.23309.CDS.1785) and (g.23309.CDS.415 or g.23309.CDS.1785 or g.23309.CDS.406)

2. Geranyltranstransferase, EC 2.5.1.10
   Geranyl diphosphate + Isopentenyl diphosphate -> Farnesyl diphosphate + Diphosphate  (cytosol)
   Genes: (unknown gene and (g.23309.CDS.415 or g.23309.CDS.1785 or g.23309.CDS.406) and (g.23309.CDS.1785 or g.23309.CDS.415 or g.23309.CDS.406) and (g.23309.CDS.406 or g.23309.CDS.415 or g.23309.CDS.1785)) or (g.23309.CDS.406 or g.23309.CDS.1785 or g.23309.CDS.415)

3. Farnesyltranstransferase, EC 2.5.1.29
   Farnesyl diphosphate + Isopentenyl diphosphate -> 2-trans,6-trans,10-trans-geranylgeranyl diphosphate(3-) + Diphosphate  (cytosol)
   Genes: g.23309.CDS.406 or g.23309.CDS.1785 or g.23309.CDS.415

4. Farnesyltranstransferase (Trans, Trans, Cis-Geranylgeranyl Diphosphate-Generating), EC 2.5.1.-
   Farnesyl diphosphate + Isopentenyl diphosphate -> Diphosphate + trans,trans,cis-Geranylgeranyl diphosphate  (cytosol)
   Genes: g.23309.CDS.914

Subsystem: Cholesterol metabolism